# Biosynthesis of amino acids - Weissella hellenica
KEGG pathway whe01230
Organism: Weissella hellenica (Prokaryotes > Bacteria > Bacilli > Weissella)
Projected from a reference pathway through KEGG orthologs, so not all of it need apply to this organism.
Class: Pathway map

This map presents a modular architecture of the biosynthesis pathways of twenty amino acids, which may be viewed as consisting of the core part and its extensions. The core part is the KEGG module for conversion of three-carbon compounds from glyceraldehyde-3P to pyruvate, together with the pathways around serine and glycine. This KEGG module is the most conserved one in the KEGG MODULE database and is found in almost all the completely sequenced genomes. The extensions are the pathways containing the reaction modules RM001, RM033, RM032, and RM002 for biosynthesis of branched-chain amino acids (left) and basic amino acids (bottom), and the pathways for biosynthesis of histidine and aromatic amino acids (top right). It is interesting to note that the so-called essential amino acids that cannot be synthesized in human and other organisms generally appear in these extensions. Furthermore, the bottom extension of basic amino acids appears to be most divergent containing multiple pathways for lysine biosynthesis and multiple gene sets for arginine biosynthesis.

Glycolysis, core module involving three-carbon compounds (module M00002, complete in this genome)
(1) Glycerone phosphate <=> D-Glyceraldehyde 3-phosphate. D-Glyceraldehyde 3-phosphate <=> Glycerone phosphate (R01015, EC 5.3.1.1). Catalysed by triosephosphate isomerase (TIM): EFA59_02265, EFA59_07485.
(2) D-Glyceraldehyde 3-phosphate <=> 3-Phospho-D-glyceroyl phosphate. D-Glyceraldehyde 3-phosphate + Orthophosphate + NAD+ <=> 3-Phospho-D-glyceroyl phosphate + NADH + H+ (R01061, EC 1.2.1.12). Catalysed by glyceraldehyde 3-phosphate dehydrogenase (phosphorylating): gap (EFA59_02785).
(3) 3-Phospho-D-glyceroyl phosphate <=> 3-Phospho-D-glycerate. ATP + 3-Phospho-D-glycerate <=> ADP + 3-Phospho-D-glyceroyl phosphate (R01512, EC 2.7.2.3). Catalysed by phosphoglycerate kinase: EFA59_02790.
(4) 3-Phospho-D-glycerate <=> 2-Phospho-D-glycerate. 2-Phospho-D-glycerate <=> 3-Phospho-D-glycerate (R01518, EC 5.4.2.11). Catalysed by 2,3-bisphosphoglycerate-dependent phosphoglycerate mutase: EFA59_01520, EFA59_04195.
(5) 2-Phospho-D-glycerate <=> Phosphoenolpyruvate. 2-Phospho-D-glycerate <=> Phosphoenolpyruvate + H2O (R00658, EC 4.2.1.11). Catalysed by enolase 1/2/3: EFA59_02275.
(6) Phosphoenolpyruvate => Pyruvate. ATP + Pyruvate <=> ADP + Phosphoenolpyruvate (R00200, EC 2.7.1.40). Catalysed by pyruvate kinase: pyk (EFA59_06435).

Proline biosynthesis, glutamate => proline (module M00015, complete in this genome)
(1) L-Glutamate => L-Glutamyl 5-phosphate. ATP + L-Glutamate <=> ADP + L-Glutamyl 5-phosphate (R00239, EC 2.7.2.11). Catalysed by glutamate 5-kinase: proB (EFA59_08945).
(2) L-Glutamyl 5-phosphate => L-Glutamate 5-semialdehyde. L-Glutamate 5-semialdehyde + Orthophosphate + NADP+ <=> L-Glutamyl 5-phosphate + NADPH + H+ (R03313, EC 1.2.1.41). Catalysed by glutamate-5-semialdehyde dehydrogenase: EFA59_08940.
(3) L-Glutamate 5-semialdehyde => (S)-1-Pyrroline-5-carboxylate. L-Glutamate 5-semialdehyde <=> (S)-1-Pyrroline-5-carboxylate + H2O (R03314). Non-enzymatic.
(4) (S)-1-Pyrroline-5-carboxylate => L-Proline. L-Proline + NADP+ <=> (S)-1-Pyrroline-5-carboxylate + NADPH + H+ (R01251, EC 1.5.1.2). Catalysed by pyrroline-5-carboxylate reductase: EFA59_01675.

Pentose phosphate pathway, archaea, fructose-6P => ribose-5P (module M00580, complete in this genome)
(1) D-Fructose 6-phosphate <=> D-arabino-Hex-3-ulose 6-phosphate. D-arabino-Hex-3-ulose 6-phosphate <=> D-Fructose 6-phosphate (R05339, EC 5.3.1.27). Catalysed by 6-phospho-3-hexuloisomerase: EFA59_09470.
(2) D-arabino-Hex-3-ulose 6-phosphate <=> D-Ribulose 5-phosphate. D-Ribulose 5-phosphate + Formaldehyde <=> D-arabino-Hex-3-ulose 6-phosphate (R05338, EC 4.1.2.43). Catalysed by 3-hexulose-6-phosphate synthase: EFA59_09465.
(3) D-Ribulose 5-phosphate <=> D-Ribose 5-phosphate. D-Ribose 5-phosphate <=> D-Ribulose 5-phosphate (R01056, EC 5.3.1.6). Catalysed by ribose 5-phosphate isomerase A: rpiA (EFA59_03010), rpiA (EFA59_08585).

Cysteine biosynthesis, serine => cysteine (module M00021, complete in this genome)
(1) L-Serine => O-Acetyl-L-serine. L-Serine + Acetyl-CoA <=> O-Acetyl-L-serine + CoA (R00586, EC 2.3.1.30). Catalysed by serine O-acetyltransferase: EFA59_01960, EFA59_03550.
(2) O-Acetyl-L-serine + Hydrogen sulfide => L-Cysteine. O-Acetyl-L-serine + Hydrogen sulfide <=> L-Cysteine + Acetate (R00897, EC 2.5.1.47). Catalysed by cysteine synthase: EFA59_01955.

Lysine biosynthesis, acetyl-DAP pathway, aspartate => lysine (module M00525, partly present)
(1) L-Aspartate => 4-Phospho-L-aspartate. ATP + L-Aspartate <=> ADP + 4-Phospho-L-aspartate (R00480, EC 2.7.2.4). Catalysed by aspartate kinase: EFA59_03080.
(2) 4-Phospho-L-aspartate => L-Aspartate 4-semialdehyde. L-Aspartate 4-semialdehyde + Orthophosphate + NADP+ <=> 4-Phospho-L-aspartate + NADPH + H+ (R02291, EC 1.2.1.11). Catalysed by aspartate-semialdehyde dehydrogenase: EFA59_03120.
(3) L-Aspartate 4-semialdehyde => (2S,4S)-4-Hydroxy-2,3,4,5-tetrahydrodipicolinate. L-Aspartate 4-semialdehyde + Pyruvate <=> (2S,4S)-4-Hydroxy-2,3,4,5-tetrahydrodipicolinate + H2O (R10147, EC 4.3.3.7). Catalysed by 4-hydroxy-tetrahydrodipicolinate synthase: dapA (EFA59_03105).
(4) (2S,4S)-4-Hydroxy-2,3,4,5-tetrahydrodipicolinate => 2,3,4,5-Tetrahydrodipicolinate. 2,3,4,5-Tetrahydrodipicolinate + NAD+ + H2O <=> (2S,4S)-4-Hydroxy-2,3,4,5-tetrahydrodipicolinate + NADH + H+ (R04198, EC 1.17.1.8). Catalysed by 4-hydroxy-tetrahydrodipicolinate reductase: EFA59_03110. Alternatively: 2,3,4,5-Tetrahydrodipicolinate + NADP+ + H2O <=> (2S,4S)-4-Hydroxy-2,3,4,5-tetrahydrodipicolinate + NADPH + H+ (R04199, EC 1.17.1.8). Catalysed by 4-hydroxy-tetrahydrodipicolinate reductase: EFA59_03110.
(5) 2,3,4,5-Tetrahydrodipicolinate => N-Acetyl-L-2-amino-6-oxopimelate. Reaction R04364. No gene is listed for this step.
(6) N-Acetyl-L-2-amino-6-oxopimelate => N6-Acetyl-LL-2,6-diaminoheptanedioate. N6-Acetyl-LL-2,6-diaminoheptanedioate + 2-Oxoglutarate <=> N-Acetyl-L-2-amino-6-oxopimelate + L-Glutamate (R04467, EC 2.6.1.-). Catalysed by aminotransferase: EFA59_03115, EFA59_03130, EFA59_09115.
(7) N6-Acetyl-LL-2,6-diaminoheptanedioate => LL-2,6-Diaminoheptanedioate. N6-Acetyl-LL-2,6-diaminoheptanedioate + H2O <=> Acetate + LL-2,6-Diaminoheptanedioate (R02733, EC 3.5.1.47). Catalysed by N-acetyldiaminopimelate deacetylase: EFA59_03100.
(8) LL-2,6-Diaminoheptanedioate => meso-2,6-Diaminoheptanedioate. Reaction R02735. No gene is listed for this step.
(9) meso-2,6-Diaminoheptanedioate => L-Lysine. meso-2,6-Diaminoheptanedioate <=> L-Lysine + CO2 (R00451, EC 4.1.1.20). Catalysed by diaminopimelate decarboxylase: lysA (EFA59_03090).

Lysine biosynthesis, succinyl-DAP pathway, aspartate => lysine (module M00016, partly present)
(1) L-Aspartate => 4-Phospho-L-aspartate. Reaction R00480 (EFA59_03080), as in step 1 of module M00525.
(2) 4-Phospho-L-aspartate => L-Aspartate 4-semialdehyde. Reaction R02291 (EFA59_03120), as in step 2 of module M00525.
(3) L-Aspartate 4-semialdehyde => (2S,4S)-4-Hydroxy-2,3,4,5-tetrahydrodipicolinate. Reaction R10147 (dapA), as in step 3 of module M00525.
(4) (2S,4S)-4-Hydroxy-2,3,4,5-tetrahydrodipicolinate => 2,3,4,5-Tetrahydrodipicolinate. Reaction R04198 (EFA59_03110), as in step 4 of module M00525. Alternatively: Reaction R04199 (EFA59_03110), as in step 4 of module M00525.
(5) 2,3,4,5-Tetrahydrodipicolinate => N-Succinyl-2-L-amino-6-oxoheptanedioate. Succinyl-CoA + 2,3,4,5-Tetrahydrodipicolinate + H2O <=> CoA + N-Succinyl-2-L-amino-6-oxoheptanedioate (R04365, EC 2.3.1.117). Catalysed by 2,3,4,5-tetrahydropyridine-2,6-dicarboxylate N-succinyltransferase: dapD (EFA59_03095).
(6) N-Succinyl-2-L-amino-6-oxoheptanedioate => N-Succinyl-LL-2,6-diaminoheptanedioate. Reaction R04475. No gene is listed for this step.
(7) N-Succinyl-LL-2,6-diaminoheptanedioate => LL-2,6-Diaminoheptanedioate. N-Succinyl-LL-2,6-diaminoheptanedioate + H2O <=> Succinate + LL-2,6-Diaminoheptanedioate (R02734, EC 3.5.1.18). Catalysed by succinyl-diaminopimelate desuccinylase: EFA59_01485, EFA59_07550, EFA59_08055.
(8) LL-2,6-Diaminoheptanedioate => meso-2,6-Diaminoheptanedioate. Reaction R02735. No gene is listed for this step.
(9) meso-2,6-Diaminoheptanedioate => L-Lysine. Reaction R00451 (lysA), as in step 9 of module M00525.

Shikimate pathway, phosphoenolpyruvate + erythrose-4P => chorismate (module M00022, partly present)
(1) Phosphoenolpyruvate + D-Erythrose 4-phosphate => 2-Dehydro-3-deoxy-D-arabino-heptonate 7-phosphate. Phosphoenolpyruvate + D-Erythrose 4-phosphate + H2O <=> 2-Dehydro-3-deoxy-D-arabino-heptonate 7-phosphate + Orthophosphate (R01826, EC 2.5.1.54). Catalysed by 3-deoxy-7-phosphoheptulonate synthase: aroF (EFA59_03155).
(2) 2-Dehydro-3-deoxy-D-arabino-heptonate 7-phosphate => 3-Dehydroquinate. 2-Dehydro-3-deoxy-D-arabino-heptonate 7-phosphate <=> 3-Dehydroquinate + Orthophosphate (R03083, EC 4.2.3.4). Catalysed by 3-dehydroquinate synthase: aroB (EFA59_03160).
(3) 3-Dehydroquinate => 3-Dehydroshikimate. 3-Dehydroquinate <=> 3-Dehydroshikimate + H2O (R03084, EC 4.2.1.10). Catalysed by 3-dehydroquinate dehydratase I: aroD (EFA59_03180).
(4) 3-Dehydroshikimate => Shikimate. Reaction R02413. No gene is listed for this step.
(5) Shikimate => Shikimate 3-phosphate. ATP + Shikimate <=> ADP + Shikimate 3-phosphate (R02412, EC 2.7.1.71). Catalysed by shikimate kinase: EFA59_03175.
(6) Shikimate 3-phosphate => 5-O-(1-Carboxyvinyl)-3-phosphoshikimate. Phosphoenolpyruvate + Shikimate 3-phosphate <=> Orthophosphate + 5-O-(1-Carboxyvinyl)-3-phosphoshikimate (R03460, EC 2.5.1.19). Catalysed by 3-phosphoshikimate 1-carboxyvinyltransferase: aroA (EFA59_03170).
(7) 5-O-(1-Carboxyvinyl)-3-phosphoshikimate => Chorismate. 5-O-(1-Carboxyvinyl)-3-phosphoshikimate <=> Chorismate + Orthophosphate (R01714, EC 4.2.3.5). Catalysed by chorismate synthase: EFA59_03165.

Cysteine biosynthesis, methionine => cysteine (module M00609, partly present)
(1) L-Methionine => S-Adenosyl-L-methionine. Orthophosphate + Diphosphate + S-Adenosyl-L-methionine <=> ATP + L-Methionine + H2O (R00177, EC 2.5.1.6). Catalysed by S-adenosylmethionine synthetase: EFA59_01035.
(2) S-Adenosyl-L-methionine => S-Adenosyl-L-homocysteine. Reaction R10404. No gene is listed for this step.
(3) S-Adenosyl-L-homocysteine => S-Ribosyl-L-homocysteine. S-Adenosyl-L-homocysteine + H2O <=> S-Ribosyl-L-homocysteine + Adenine (R00194, EC 3.2.2.9). Catalysed by adenosylhomocysteine nucleosidase: EFA59_06570.
(4) S-Ribosyl-L-homocysteine => L-Homocysteine. S-Ribosyl-L-homocysteine <=> (S)-4,5-Dihydroxypentane-2,3-dione + L-Homocysteine (R01291, EC 4.4.1.21). Catalysed by S-ribosylhomocysteine lyase: EFA59_07730.
(5) L-Homocysteine => L-Cystathionine. Reaction R10305. No gene is listed for this step.
(6) L-Cystathionine => L-Cysteine. Reaction R01001. No gene is listed for this step.

Further reactions
- Pyruvate => (S)-2-Acetolactate. (S)-2-Acetolactate + CO2 <=> 2 Pyruvate (R00226, EC 2.2.1.6). Catalysed by acetolactate synthase I/II/III large subunit: alsS (EFA59_07290).
- 3-Methyl-2-oxobutanoic acid <=> L-Valine. L-Valine + 2-Oxoglutarate <=> 3-Methyl-2-oxobutanoic acid + L-Glutamate (R01214, EC 2.6.1.42). Catalysed by branched-chain amino acid aminotransferase: EFA59_00830.
- 2-Oxobutanoate => (S)-2-Aceto-2-hydroxybutanoate. Pyruvate + 2-Oxobutanoate <=> (S)-2-Aceto-2-hydroxybutanoate + CO2 (R08648, EC 2.2.1.6). Catalysed by acetolactate synthase I/II/III large subunit: alsS.
- (S)-3-Methyl-2-oxopentanoic acid <=> L-Isoleucine. L-Isoleucine + 2-Oxoglutarate <=> (S)-3-Methyl-2-oxopentanoic acid + L-Glutamate (R02199, EC 2.6.1.42). Catalysed by branched-chain amino acid aminotransferase: EFA59_00830.
- L-Cystathionine => L-Homocysteine. L-Cystathionine + H2O <=> L-Homocysteine + Ammonia + Pyruvate (R01286, EC 4.4.1.13). Catalysed by cysteine-S-conjugate beta-lyase: EFA59_00975.
- D-Xylulose 5-phosphate <=> D-Ribulose 5-phosphate. D-Ribulose 5-phosphate <=> D-Xylulose 5-phosphate (R01529, EC 5.1.3.1). Catalysed by ribulose-phosphate 3-epimerase: EFA59_06245.
- D-Fructose 1,6-bisphosphate <=> D-Glyceraldehyde 3-phosphate. D-Fructose 1,6-bisphosphate <=> Glycerone phosphate + D-Glyceraldehyde 3-phosphate (R01068, EC 4.1.2.13). Catalysed by fructose-bisphosphate aldolase, class II: EFA59_01080.
- D-Ribose 5-phosphate => 5-Phospho-alpha-D-ribose 1-diphosphate. ATP + D-Ribose 5-phosphate <=> AMP + 5-Phospho-alpha-D-ribose 1-diphosphate (R01049, EC 2.7.6.1). Catalysed by ribose-phosphate pyrophosphokinase: EFA59_01245, prs (EFA59_03205).
- Pyruvate => Oxaloacetate. ATP + Pyruvate + HCO3- <=> ADP + Orthophosphate + Oxaloacetate (R00344, EC 6.4.1.1). Catalysed by pyruvate carboxylase: EFA59_04040.
- L-Glutamate => L-Glutamine. ATP + L-Glutamate + Ammonia <=> ADP + Orthophosphate + L-Glutamine (R00253, EC 6.3.1.2). Catalysed by glutamine synthetase: glnA (EFA59_07100).
- Glycine <=> L-Serine. 5,10-Methylenetetrahydrofolate + Glycine + H2O <=> Tetrahydrofolate + L-Serine (R00945, EC 2.1.2.1). Catalysed by glycine hydroxymethyltransferase: EFA59_08190.
- (S)-1-Pyrroline-5-carboxylate => L-Proline. L-Proline + NAD+ <=> (S)-1-Pyrroline-5-carboxylate + NADH + H+ (R01248, EC 1.5.1.2). Catalysed by pyrroline-5-carboxylate reductase: EFA59_01675.
- O-Phospho-L-serine => L-Cysteine. O-Phospho-L-serine + Hydrogen sulfide <=> L-Cysteine + Orthophosphate (R07274, EC 2.5.1.47). Catalysed by cysteine synthase: EFA59_01955.
- L-Leucine <=> 4-Methyl-2-oxopentanoate. L-Leucine + 2-Oxoglutarate <=> 4-Methyl-2-oxopentanoate + L-Glutamate (R01090, EC 2.6.1.42). Catalysed by branched-chain amino acid aminotransferase: EFA59_00830.

Modules complete in this genome
- Cysteine biosynthesis, serine => cysteine (M00021)
- Glycolysis, core module involving three-carbon compounds (M00002)
- PRPP biosynthesis, ribose-5P => PRPP (M00005)
- Proline biosynthesis, glutamate => proline (M00015)
- Pentose phosphate pathway, archaea, fructose-6P => ribose-5P (M00580)
